AGORA2 Salmonella enterica subsp enterica serovar Agona str 51 E 09: Fluorobenzoate degradation
Organism: Salmonella enterica subsp enterica serovar Agona str 51 E 09
3 reactions and 1 gene.

1. 3-fluorocyclohexadiene-cis,cis-1,2-diol-1-carboxylate:NAD+oxidoreductase (decarboxylating)
   3-Fluorocyclohexadiene-cis,cis-1,2-diol-1-carboxylate + NAD+ => 3-Fluorocatechol + CO2 + NADH  (cytosol)
   Genes: WP_001112174.1

2. 4-fluorocyclohexadiene-cis,cis-1,2-diol-1-carboxylate:NAD+oxidoreductase (decarboxylating)
   4-Fluorocyclohexadiene-cis,cis-1,2-diol-1-carboxylate + NAD+ <=> 4-Fluorocatechol + CO2 + NADH  (cytosol)
   Genes: WP_001112174.1

3. 5-Fluorocyclohexadiene-cis,cis-1,2-diol-1-carboxylate:NAD+oxidoreductase (decarboxylating)
   5-Fluorocyclohexadiene-cis,cis-1,2-diol-1-carboxylate + NAD+ <=> 4-Fluorocatechol + CO2 + NADH  (cytosol)
   Genes: WP_001112174.1